821.4651 (emmamglass/PATHGENN): Terpenoid backbone biosynthesis
Organism: Phocaeicola vulgatus
12 reactions and 11 genes.
The model file names no subsystems; reactions are grouped by the subsystem or pathway that their identifiers have in BiGG, VMH, KEGG or MetaCyc, so a group may be only a fragment of its pathway.
The model names genes by KEGG entries, such as bvu:BVU_3466. These are probably homologs, not this organism's own genes.

1. Cdp-Me Kinase, EC 2.7.1.148
   4--cytidine5-diphospho-2-C-methyl-D-erythritol + ATP <-> 2-phospho-4--cytidine5-diphospho-2-C-methyl-D-erythritol + ADP + H+  (cytosol)
   Genes: bvu:BVU_3466

2. 2-C-methyl-D-erythritol 2,4-cyclodiphosphate synthase, EC 4.6.1.12
   2-C-methyl-D-erythritol2-4-cyclodiphosphate + CMP -> 2-phospho-4--cytidine5-diphospho-2-C-methyl-D-erythritol  (cytosol)
   Genes: bvu:BVU_1639

3. 1-Deoxy-D-xylulose-5-phosphate isomeroreductase, EC 1.1.1.267
   2-C-methyl-D-erythritol4-phosphate + NADP <-> 1-deoxy-D-xylulose5-phosphate + NADPH + H+  (cytosol)
   Genes: bvu:BVU_1651 or psim:KR76_10670

4. (E)-4-hydroxy-3-methylbut-2-en-1-yl-diphosphate:oxidized ferredoxin, EC 1.17.7.1
   2 H+ + 2-C-methyl-D-erythritol2-4-cyclodiphosphate + 2 Reducedferredoxin <-> H2O + 1-Hydroxy-2-methyl-2-butenyl 4-diphosphate + 2 Oxidizedferredoxin  (cytosol)
   Genes: bvu:BVU_1415

5. (E)-4-hydroxy-3-methylbut-2-en-1-yl diphosphate reductase, EC 1.17.1.2
   1-Hydroxy-2-methyl-2-butenyl 4-diphosphate + NADH + H+ -> H2O + NAD + DMAPP  (cytosol)
   Genes: piv:NCTC13079_00754 or bdo:EL88_17595

6. Isopentenylpyrophosphate Isomerase, EC 5.3.3.2
   Isopentenyldiphosphate <-> DMAPP  (cytosol)
   Genes: tav:G4V39_02645

7. (2E,6E)-farnesyl diphosphate synthetase, EC 2.5.1.1
   Isopentenyldiphosphate + DMAPP -> PPi + H+ + Geranyldiphosphate  (cytosol)
   Genes: bvu:BVU_1939

8. (2E,6E)-farnesyl diphosphate synthase, EC 2.5.1.10
   Geranyldiphosphate + Isopentenyldiphosphate -> PPi + H+ + Farnesyldiphosphate  (cytosol)
   Genes: bvu:BVU_1939

9. (2E,6E)-Farnesyl-Diphosphate:Isopentenyl-Diphosphate Farnesyltranstransferase (Adding 5 Isopentenyl Units), EC 2.5.1.90
   5 Isopentenyldiphosphate + Farnesyldiphosphate -> Farnesylfarnesylgeraniol + 5 PPi + 5 H+  (cytosol)
   Genes: bvu:BVU_1208

10. Trans,Trans-Farnesyl-Diphosphate:Isopentenyl-Diphosphate Farnesyltranstransferase, EC 2.5.1.29
   Isopentenyldiphosphate + Farnesyldiphosphate -> Geranylgeranyl diphosphate + PPi + H+  (cytosol)
   Genes: bvu:BVU_1939

11. (E)-4-hydroxy-3-methylbut-2-en-1-yl diphosphate reductase, EC 1.17.1.2
   NADPH + H+ + 1-Hydroxy-2-methyl-2-butenyl 4-diphosphate -> H2O + NADP + Isopentenyldiphosphate  (cytosol)
   Genes: piv:NCTC13079_00754 or bdo:EL88_17595

12. Di-Trans,Poly-Cis-Decaprenyl-Diphosphate:Isopentenyl-Diphosphate, EC 2.5.1.31
   trans,trans,cis-Geranylgeranyl diphosphate + 7 Isopentenyldiphosphate -> 7 PPi + 7 H+ + Bactoprenyl diphosphate  (cytosol)
   Genes: bvu:BVU_0866